Pathway: Steroid degradation - Pseudomonas sp. 31-12
KEGG pathway pssz00984
Organism: Pseudomonas sp. 31-12 (Prokaryotes > Bacteria > other Gammaproteobacteria > Pseudomonas)
The steps and any description are KEGG's general ones. This genome's genes are matched to them by orthology.
Only part of this genome's gene assignments is listed here.
Class: Metabolism > Xenobiotics biodegradation and metabolism

[Reactions]
- 3-[(3aS,4S,5R,7aS)-5-Hydroxy-7a-methyl-1-oxooctahydro-1H-inden-4-yl]-3-oxopropanoyl-CoA => Acetyl-CoA + (3aS,4S,5R,7aS)-5-Hydroxy-7a-methyl-1-oxooctahydro-1H-indene-4-carboxyl-CoA. 3-[(3aS,4S,5R,7aS)-5-Hydroxy-7a-methyl-1-oxooctahydro-1H-inden-4-yl]-3-oxopropanoyl-CoA + CoA <=> (3aS,4S,5R,7aS)-5-Hydroxy-7a-methyl-1-oxooctahydro-1H-indene-4-carboxyl-CoA + Acetyl-CoA (R13479, EC 2.3.1.16). Catalysed by acetyl-CoA acyltransferase: DJ564_23615.
- 9-Carboxy-6-methyl-3,7-dioxononanoyl-CoA => Acetyl-CoA + 7-Carboxy-4-methyl-5-oxoheptanoyl-CoA. 9-Carboxy-6-methyl-3,7-dioxononanoyl-CoA + CoA <=> 7-Carboxy-4-methyl-5-oxoheptanoyl-CoA + Acetyl-CoA (R13483, EC 2.3.1.16). Catalysed by acetyl-CoA acyltransferase: DJ564_23615.
- 3,24-Dioxocholest-4-en-26-oyl-CoA => Propanoyl-CoA + 3-Oxochol-4-en-24-oyl-CoA. 3,24-Dioxocholest-4-en-26-oyl-CoA + CoA <=> 3-Oxochol-4-en-24-oyl-CoA + Propanoyl-CoA (R13467, EC 2.3.1.16). Catalysed by acetyl-CoA acyltransferase: DJ564_23615.
- 3,22-Dioxochol-4-en-24-oyl-CoA => Acetyl-CoA + 3-Oxopregnene-20-carboxyl-CoA. 3,22-Dioxochol-4-en-24-oyl-CoA + CoA <=> 3-Oxopregnene-20-carboxyl-CoA + Acetyl-CoA (R13471, EC 2.3.1.16). Catalysed by acetyl-CoA acyltransferase: DJ564_23615.
